Lactobacillus paracasei subsp. paracasei Lpp219 (Tjmoutinho/Lactobacillus): genome-scale metabolic model of Lacticaseibacillus paracasei subsp. paracasei Lpp219
File 1256196.3.xml in the GitHub repository Tjmoutinho/Lactobacillus.

The model has 1115 reactions, 1161 metabolites and 644 genes. Metabolites by compartment: cytosol 1057, extracellular 104.
The model file names no subsystems; reactions are grouped by the subsystem or pathway that their identifiers have in BiGG, VMH, KEGG or MetaCyc, so a group may be only a fragment of its pathway.

Subsystems (reactions, genes):
- Reactions with no subsystem: 297, 231
- Transport: 111, 121
- Exchange and demand reactions: 105, 0
- Purine metabolism: 52, 45
- Pyrimidine metabolism: 45, 42
- Glycolysis / Gluconeogenesis: 23, 36
- Glycine, serine and threonine metabolism: 19, 22
- Pentose phosphate pathway: 18, 25
- Histidine metabolism: 15, 16
- Galactose metabolism: 14, 21
- Amino sugar and nucleotide sugar metabolism: 14, 17
- Porphyrin and chlorophyll metabolism: 14, 3
- Valine, leucine and isoleucine degradation: 13, 7
- Alanine, aspartate and glutamate metabolism: 13, 14
- Fatty acid biosynthesis: 12, 6
- Starch and sucrose metabolism: 11, 14
- Pantothenate and CoA biosynthesis: 11, 10
- Arginine and proline metabolism: 11, 9
- One carbon pool by folate: 11, 7
- Pyruvate metabolism: 11, 22
- Pentose and glucuronate interconversions: 10, 13
- Cysteine and methionine metabolism: 10, 12
- Glycerophospholipid metabolism: 10, 8
- Nicotinate and nicotinamide metabolism: 10, 9
- Terpenoid backbone biosynthesis: 9, 12
- Streptomycin biosynthesis: 8, 8
- Lysine biosynthesis: 8, 6
- Propanoate metabolism: 8, 11
- Vitamin B6 metabolism: 8, 6
- Fructose and mannose metabolism: 8, 12
- Peptidoglycan biosynthesis: 7, 6
- Thiamine metabolism: 7, 8
- Phenylalanine, tyrosine and tryptophan biosynthesis: 7, 9
- Glyoxylate and dicarboxylate metabolism: 7, 10
- Naphthalene degradation: 7, 4
- Ubiquinone and other terpenoid-quinone biosynthesis: 7, 6
- Primary bile acid biosynthesis: 6, 3
- Fatty acid elongation: 6, 2
- Inositol phosphate metabolism: 6, 6
- Anthocyanin biosynthesis: 6, 1
- Glutathione metabolism: 5, 6
- Sphingolipid metabolism: 4, 4
- Methane metabolism: 4, 7
- Atrazine degradation: 4, 2
- Retinol metabolism: 4, 4
- Folate biosynthesis: 4, 2
- Citrate cycle (TCA cycle): 3, 2
- beta-Alanine metabolism: 3, 4
- Glycerolipid metabolism: 3, 6
- Ascorbate and aldarate metabolism: 3, 3
- Taurine and hypotaurine metabolism: 3, 4
- Geraniol degradation: 3, 1
- Riboflavin metabolism: 3, 2
- Carbon fixation in photosynthetic organisms: 3, 5
- Chloroalkane and chloroalkene degradation: 3, 4
- Drug metabolism - cytochrome P450: 3, 3
- Butanoate metabolism: 3, 3
- Tryptophan metabolism: 3, 2
- D-Glutamine and D-glutamate metabolism: 3, 3
- Limonene and pinene degradation: 2, 1
- glycerol-3-phosphate to cytochrome bo oxidase electron transfer: 2, 1
- Phenylalanine metabolism: 2, 6
- Fatty Acid Degradation: 2, 5
- Steroid biosynthesis: 2, 1
- Arachidonic acid metabolism: 2, 1
- Ether lipid metabolism: 2, 1
- Polycyclic aromatic hydrocarbon degradation: 2, 1
- Lysine degradation: 2, 1
- D-Alanine metabolism: 2, 2
- Carotenoid biosynthesis: 2, 2
- Glycosphingolipid biosynthesis - ganglio series: 2, 2
- Benzoate degradation: 2, 2
- long-chain fatty acid activation: 2, 1
- Drug metabolism - other enzymes: 2, 2
- Tyrosine metabolism: 2, 5
- superpathway of chorismate metabolism: 2, 0
- Biosynthesis of siderophore group nonribosomal peptides: 1, 2
- S-adenosyl-L-methionine cycle I: 1, 1
- superpathway of purines degradation in plants: 1, 1
- superpathway of (Kdo)2-lipid A biosynthesis: 1, 1
- (aminomethyl)phosphonate degradation: 1, 2
- Phosphonate and phosphinate metabolism: 1, 1
- 2-deoxy-D-glucose 6-phosphate degradation: 1, 1
- pyruvate fermentation to opines: 1, 1
- fructan biosynthesis: 1, 2
- glycerol degradation I: 1, 2
- citrate lyase activation: 1, 1
- Clavulanic acid biosynthesis: 1, 1
- Synthesis and degradation of ketone bodies: 1, 1
- Lipoic acid metabolism: 1, 1
- succinoglycan biosynthesis: 1, 1
- Selenocompound metabolism: 1, 2
- superoxide radicals degradation: 1, 1
- Flavone and flavonol biosynthesis: 1, 1
- rubber biosynthesis: 1, 2
- Nitrogen metabolism: 1, 1
- sophoraflavanone G biosynthesis: 1, 1
- glycerol degradation V: 1, 3
- heterolactic fermentation: 1, 2
- ATP biosynthesis: 1, 6
- Lipopolysaccharide biosynthesis: 1, 1
- superpathway of methylglyoxal degradation: 1, 2
- dibenzothiophene desulfurization: 1, 2
- lactose degradation II: 1, 1
- Cyanoamino acid metabolism: 1, 1
- ophiobolin F biosynthesis: 1, 3
- Metabolism of xenobiotics by cytochrome P450: 1, 3
- vicianin bioactivation: 1, 1
- L-lysine biosynthesis V: 1, 1
- superpathway of cytosolic glycolysis (plants), pyruvate dehydrogenase and TCA cycle: 1, 1
- C5-Branched dibasic acid metabolism: 1, 1
- sedoheptulose bisphosphate bypass: 1, 2
- Polyketide sugar unit biosynthesis: 1, 1
- pentose phosphate pathway (oxidative branch) I: 1, 1
- 2'-deoxymugineic acid phytosiderophore biosynthesis: 1, 1
- superpathway of pentose and pentitol degradation: 1, 1
- poly(ribitol phosphate) wall teichoic acid biosynthesis I (B. subtilis): 1, 0
- enterobacterial common antigen biosynthesis: 1, 0

Biomass reaction GramPositiveBiomass auto biomass: 41.2914 ATP + 0.00793966 NAD + 0.00793966 NADP + 0.00793966 CoA + 0.00793966 FAD + 0.00793966 Pyridoxal phosphate + 0.00793966 S-Adenosyl-L-methionine + 0.261005 L-Glutamate + 0.00793966 Heme + 0.00793966 Mn2+ + 0.409331 Glycine + 0.00793966 Zn2+ + 0.267561 L-Alanine + 0.0424026 GTP + 0.323695 L-Lysine + 0.148326 L-Aspartate + 0.00793966 GSH + 0.00793966 Sulfate + 0.193398 L-Arginine + 0.0261242 CTP + 0.261005 L-Glutamine + 0.216753 L-Serine + 0.00793966 TPP + 0.00793966 Cu2+ + 0.113498 L-Methionine + 0.0282247 UTP + 0.00793966 Ca2+ + 0.0544956 L-Tryptophan + 0.176189 L-Phenylalanine + 41.257 H+ + 0.11104 L-Tyrosine + 0.056954 L-Cysteine + 0.00793966 Tetrahydrofolate + 0.00793966 Cl- + 0.34746 L-Leucine + 0.0144316 dATP + 0.00793966 Putrescine + 0.0819482 L-Histidine + 0.161028 L-Proline + 0.148326 L-Asparagine + 0.00793966 Co2+ + 0.307716 L-Valine + 0.186842 L-Threonine + 0.00793966 Calomide + 0.00793966 10-Formyltetrahydrofolate + 0.00793966 K+ + 0.00793966 Riboflavin + 0.0124429 dGTP + 0.00793966 Mg + 0.00793966 Spermidine + 0.270429 L-Isoleucine + 0.00793966 5-Methyltetrahydrofolate + 0.0124429 dCTP + 0.0144316 TTP + 0.00793966 Siroheme + 0.00180606 Bactoprenyl diphosphate + 0.00793966 Fe2+ + 0.00793966 fe3 + 0.00180606 tcam + 0.00793966 ACP + 0.00793966 2-Demethylmenaquinone 8 + 0.00793966 Menaquinone 8 + 0.00858713 phosphatidylethanolamine dioctadecanoyl + 0.00858713 Phosphatidylglycerol dioctadecanoyl + 0.00793966 Ubiquinone-8 + 0.00180606 Peptidoglycan polymer (n subunits) + 0.00180606 glycerol teichoic acid (n=45), linked, unsubstituted + 0.00180606 glycerol teichoic acid (n=45), linked, D-ala substituted + 0.00180606 glycerol teichoic acid (n=45), linked, glucose substituted + 0.00858713 Diisoheptadecanoylphosphatidylethanolamine + 0.00858713 Dianteisoheptadecanoylphosphatidylethanolamine + 0.00858713 Diisoheptadecanoylphosphatidylglycerol + 0.00858713 Dianteisoheptadecanoylphosphatidylglycerol + 0.00180606 Stearoyllipoteichoic acid (n=24), linked, unsubstituted + 0.00180606 Isoheptadecanoyllipoteichoic acid (n=24), linked, unsubstituted + 0.00180606 Anteisoheptadecanoyllipoteichoic acid (n=24), linked, unsubstituted + 0.00180606 Stearoyllipoteichoic acid (n=24), linked, glucose substituted + 0.00180606 Isoheptadecanoyllipoteichoic acid (n=24), linked, glucose substituted + 0.00180606 Anteisoheptadecanoyllipoteichoic acid (n=24), linked, glucose substituted + 0.00180606 Stearoyllipoteichoic acid (n=24), linked, N-acetyl-D-glucosamine + 0.00180606 Isoheptadecanoyllipoteichoic acid (n=24), linked, N-acetyl-D-glucosamine + 0.00180606 Anteisoheptadecanoyllipoteichoic acid (n=24), linked, N-acetyl-D-glucosamine + 0.00180606 Stearoyllipoteichoic acid (n=24), linked, D-alanine substituted + 0.00180606 Isoheptadecanoyllipoteichoic acid (n=24), linked, D-alanine substituted + 0.00180606 Anteisoheptadecanoyllipoteichoic acid (n=24), linked, D-alanine substituted + 0.00858713 Stearoylcardiolipin (B. subtilis) + 0.00858713 Isoheptadecanoylcardiolipin (B. subtilis) + 0.00858713 Anteisoheptadecanoylcardiolipin (B. subtilis) + Protein biosynthesis + DNA replication + RNA transcription => 45.354 H2O + 41.257 ADP + 41.2491 Phosphate + 0.184895 PPi + 0.00793966 Dimethylbenzimidazole + 0.00793966 Cobinamide + Biomass + 0.00793966 apo-ACP + 0.00722423 Peptidoglycan polymer (n-1 subunits)